v1 (niazchebuet/mazie_CH): Lysine biosynthesis
Organism: Zea mays
20 reactions and 6 genes.
The model file names no subsystems; reactions are grouped by the subsystem or pathway that their identifiers have in BiGG, VMH, KEGG or MetaCyc, so a group may be only a fragment of its pathway.

- 2-Ketoglutarate + L-Lysine + H+ + NADH -> H2O + NAD + N6-(L-1,3-Dicarboxypropyl)-L-Lysine in the  Bundle sheath cytosol. N6-(L-1,3-Dicarboxypropyl)-L-lysine NAD+ oxidoreductase (L-lysine-forming), encoded by LOC541648 [GRMZM2G181362].
- 2-Ketoglutarate + L-Lysine + H+ + NADH -> H2O + NAD + N6-(L-1,3-Dicarboxypropyl)-L-Lysine in the  Mesophyll cytosol. N6-(L-1,3-Dicarboxypropyl)-L-lysine NAD+ oxidoreductase (L-lysine-forming), encoded by LOC541648 [GRMZM2G181362].
- 2-Ketoglutarate + L-2-Aminoadipate <-> Glt + 2-Oxoadipate in the  Bundle sheath cytosol. L-2-aminoadipate 2-oxoglutarate aminotransferase, encoded by LOC100191283 [GRMZM2G412604].
- 2-Ketoglutarate + L-2-Aminoadipate <-> Glt + 2-Oxoadipate in the  Mesophyll cytosol. L-2-aminoadipate 2-oxoglutarate aminotransferase, encoded by LOC100191283 [GRMZM2G412604].
- H2O + N-Succinyl-Ll-2,6-Diaminoheptanedioate -> Suc + Ll-2,6-Diaminoheptanedioate in the  Bundle sheath plastid. N-Succinyl-LL-2,6-diaminoheptanedioate amidohydrolase, no gene assigned.
- Ll-2,6-Diaminoheptanedioate -> Meso-2,6-Diaminoheptanedioate in the  Bundle sheath plastid. LL-2,6-Diaminoheptanedioate 2-epimerase, encoded by LOC100191234 [GRMZM2G130332].
- Meso-2,6-Diaminoheptanedioate -> CO2 + L-Lysine in the  Bundle sheath plastid. meso-2,6-diaminoheptanedioate carboxy-lyase (L-lysine-forming), encoded by LOC100273126 [GRMZM2G020446].
- H2O + N-Succinyl-Ll-2,6-Diaminoheptanedioate -> Suc + Ll-2,6-Diaminoheptanedioate in the  Mesophyll plastid. N-Succinyl-LL-2,6-diaminoheptanedioate amidohydrolase, no gene assigned.
- Ll-2,6-Diaminoheptanedioate -> Meso-2,6-Diaminoheptanedioate in the  Mesophyll plastid. LL-2,6-Diaminoheptanedioate 2-epimerase, encoded by LOC100191234 [GRMZM2G130332].
- Meso-2,6-Diaminoheptanedioate -> CO2 + L-Lysine in the  Mesophyll plastid. meso-2,6-diaminoheptanedioate carboxy-lyase (L-lysine-forming), encoded by LOC100273126 [GRMZM2G020446].
- NADH + H+ + 2-Ketoglutarate + L-Lysine -> H2O + NAD + N6-(L-1,3-Dicarboxypropyl)-L-Lysine in the  Mesophyll plastid. N6-(L-1,3-Dicarboxypropyl)-L-lysine NAD+ oxidoreductase (L-lysine-forming), encoded by LOC541648 [GRMZM2G181362].
- 2-Ketoglutarate + Ll-2,6-Diaminoheptanedioate <-> H2O + Glt + 2,3,4,5-Tetrahydrodipicolinate in the  Mesophyll plastid. LL-2,6-diaminoheptanedioate 2-oxoglutarate aminotransferase, encoded by LOC100283445 [GRMZM2G010328].
- 2-Ketoglutarate + N-Succinyl-Ll-2,6-Diaminoheptanedioate <-> Glt + N-Succinyl-2-L-Amino-6-Oxoheptanedioate in the  Mesophyll plastid. N-Succinyl-L-2,6-diaminoheptanedioate 2-oxoglutarate amino-transferase, no gene assigned.
- H2O + Suc-CoA + 2,3,4,5-Tetrahydrodipicolinate -> CoA + N-Succinyl-2-L-Amino-6-Oxoheptanedioate in the  Mesophyll plastid. Succinyl-CoA 2,3,4,5-tetrahydropyridine-2,6-dicarboxylate N-succinyltransferase, no gene assigned.
- H+ + NADH + 2-3-Dihydrodipicolinate -> NAD + 2,3,4,5-Tetrahydrodipicolinate in the  Bundle sheath plastid. 2,3,4,5-Tetrahydrodipicolinate NAD+ oxidoreductase, encoded by LOC100284607 [GRMZM2G044247].
- H2O + Suc-CoA + 2,3,4,5-Tetrahydrodipicolinate -> CoA + N-Succinyl-2-L-Amino-6-Oxoheptanedioate in the  Bundle sheath plastid. Succinyl-CoA 2,3,4,5-tetrahydropyridine-2,6-dicarboxylate N-succinyltransferase, no gene assigned.
- 2-Ketoglutarate + N-Succinyl-Ll-2,6-Diaminoheptanedioate <-> Glt + N-Succinyl-2-L-Amino-6-Oxoheptanedioate in the  Bundle sheath plastid. N-Succinyl-L-2,6-diaminoheptanedioate 2-oxoglutarate amino-transferase, no gene assigned.
- H+ + NADH + 2-3-Dihydrodipicolinate -> NAD + 2,3,4,5-Tetrahydrodipicolinate in the  Mesophyll cytosol. 2,3,4,5-Tetrahydrodipicolinate NAD+ oxidoreductase, encoded by LOC100284607 [GRMZM2G044247].
- NADH + H+ + 2-3-Dihydrodipicolinate -> NAD + 2,3,4,5-Tetrahydrodipicolinate in the  Mesophyll plastid. 2,3,4,5-Tetrahydrodipicolinate NAD+ oxidoreductase, encoded by LOC100284607 [GRMZM2G044247].
- H+ + NADPH + 2-3-Dihydrodipicolinate -> NADP + 2,3,4,5-Tetrahydrodipicolinate in the  Mesophyll cytosol. 2,3,4,5-Tetrahydrodipicolinate NADP+ oxidoreductase, encoded by LOC100284607 [GRMZM2G044247].

Genes: LOC100273126, LOC541648, LOC100191283, LOC100191234, LOC100284607, LOC100283445